A KEGG organism pathway
Organism: Burkholderia oklahomensis C6786 (Prokaryotes > Bacteria > Betaproteobacteria > Burkholderia)
Projected from a reference pathway through KEGG orthologs, so not all of it need apply to this organism.

## Genes
- chb (BG90_1087): chitobiase [K12373; EC 3.2.1.52]
- BG90_665: glycosyl hydrolase family 20, catalytic domain protein [K12373; EC 3.2.1.52]
- BG90_984: putative beta-mannosidase [K01192; EC 3.2.1.25]

Name of this pathway: Other glycan degradation - Burkholderia oklahomensis C6786
KEGG pathway boc00511
Class: Metabolism > Glycan biosynthesis and metabolism
